Pseudomonas_aeruginosa_W91453_SEED_model (liaochen1988/Source_code_for_Pseudomonas_Metabolomics_Paper): Fructose and mannose metabolism
Organism: Pseudomonas aeruginosa
10 reactions and 14 genes.
The model file names no subsystems; reactions are grouped by the subsystem or pathway that their identifiers have in BiGG, VMH, KEGG or MetaCyc, so a group may be only a fragment of its pathway.

1. ATP:D-fructose-1-phosphate 6-phosphotransferase (rxn01492_c0), EC 2.7.1.56
   ATP + D-fructose-1-phosphate ⇌ ADP + H+ + D-fructose-1,6-bisphosphate  (cytosol_0)
   Genes: unknown gene and fig|287.6639.peg.1555

2. ATP:6-deoxy-L-galactose 1-phosphotransferase (rxn02262_c0), EC 2.7.1.52
   ATP + L-Fucose ⇌ ADP + H+ + L-Fucose 1-phosphate  (cytosol_0)
   Genes: fig|287.6639.peg.1555

3. D-Fructose 1-phosphate D-glyceraldehyde-3-phosphate-lyase (rxn01870_c0), EC 4.1.2.13
   D-fructose-1-phosphate ⇌ Glycerone-phosphate + D-Glyceraldehyde  (cytosol_0)
   Genes: fig|287.6639.peg.600

4. L-Rhamnulose-1-phosphate lactaldehyde-lyase (rxn01621_c0), EC 4.1.2.19
   L-Rhamnulose 1-phosphate ⇌ Glycerone-phosphate + L-Lactaldehyde  (cytosol_0)
   Genes: fig|287.6639.peg.2547 or fig|287.6639.peg.1499

5. ATP:D-glyceraldehyde 3-phosphotransferase (rxn00780_c0), EC 2.7.1.28
   ATP + D-Glyceraldehyde ⇌ ADP + H+ + Glyceraldehyde3-phosphate  (cytosol_0)
   Genes: fig|287.6639.peg.4667

6. D-Mannitol:NAD+ 2-oxidoreductase (rxn00629_c0), EC 1.1.1.11, 1.1.1.124, 1.1.1.138
   NAD + D-Mannitol ⇌ NADH + H+ + D-Fructose  (cytosol_0)
   Genes: fig|287.6639.peg.3254

7. D-Mannose 6-phosphate 1,6-phosphomutase (rxn01329_c0), EC 5.4.2.8
   D-mannose-6-phosphate ⇌ D-Mannose1-phosphate  (cytosol_0)
   Genes: fig|287.6639.peg.6564 or fig|287.6639.peg.2236

8. GTP:alpha-D-mannose-1-phosphate guanylyltransferase (rxn00641_c0), EC 2.7.7.13
   GTP + D-Mannose1-phosphate ⇌ PPi + GDP-mannose  (cytosol_0)
   Genes: (fig|287.6639.peg.1565 or fig|287.6639.peg.6699 or fig|287.6639.peg.3369) or (fig|287.6639.peg.6699 or fig|287.6639.peg.1565 or fig|287.6639.peg.3369)

9. GDP mannose 4 6 hydro lyase GDP 4 dehydro 6 deoxy D mannose forming (rxn00642_c0), EC 4.2.1.47
   GDP-mannose → H2O + GDP-4-dehydro-D-rhamnose  (cytosol_0)
   Genes: fig|287.6639.peg.6700 or fig|287.6639.peg.6701

10. GDP-D-mannose:NAD+ 6-oxidoreductase (rxn00638_c0), EC 1.1.1.132
   H2O + 2 NAD + GDP-mannose ⇌ 2 NADH + 3 H+ + GDP-D-mannuronate  (cytosol_0)
   Genes: fig|287.6639.peg.1577 or fig|287.6639.peg.1577

Genes: fig|287.6639.peg.6700, fig|287.6639.peg.6701, fig|287.6639.peg.1565, fig|287.6639.peg.6699, fig|287.6639.peg.3369, fig|287.6639.peg.4667, fig|287.6639.peg.1555, fig|287.6639.peg.1577, fig|287.6639.peg.600, fig|287.6639.peg.3254, fig|287.6639.peg.2547, fig|287.6639.peg.1499, fig|287.6639.peg.6564, fig|287.6639.peg.2236